Selenocompound metabolism in Methanoregula boonei (strain 6A8)
Subsystem of Path2Models BMID000000141248, a genome-scale metabolic model of Methanoregula boonei (strain 6A8). It holds 4 reactions and 5 genes.
The model assigns no subsystems; reactions are grouped by the KEGG pathway of their KEGG reaction, so a group may be only a fragment of its pathway. Arrows are two-way because the pipeline did not curate directions.

1. Selenomethionine methanethiol-lyase (deaminating), EC 4.4.1.1, 4.4.1.11
   NH4(+) + 2-oxobutanoate + methylselenol <=> L-selenomethionine + H2O  (intracellular)
   Genes: MBOO_RS10395 [Mboo_1995] or MBOO_RS10370 [Mboo_1991]

2. Selenomethionine:tRNAMet ligase (AMP-forming), EC 6.1.1.10
   diphosphate(3-) + AMP + Sem-tRNA(Met) <=> L-selenomethionine + ATP + tRNA(Met)  (intracellular)
   Genes: metG [Mboo_0820]

3. 5-methyltetrahydropteroyltri-L-glutamate:L-selenohomocysteine Se-methyltransferase, EC 2.1.1.13, 2.1.1.14
   5 H(+) + L-selenomethionine + tetrahydropteroyltri-L-glutamate(4-) <=> 5 H(+) + selenohomocysteine + 5-methyltetrahydropteroyltri-L-glutamate(4-)  (intracellular)
   Genes: MBOO_RS00535 [Mboo_0104]

4. ATP:selenate adenylyltransferase, EC 2.7.7.4
   2 H(+) + selenic acid + ATP <=> 2 H(+) + diphosphate(3-) + adenosine 5'-phosphoselenate  (intracellular)
   Genes: MetaCyc_GH2T_712_MONOMER

Genes: MBOO_RS10395, MBOO_RS10370, metG, MBOO_RS00535, MetaCyc_GH2T_712_MONOMER